Pantothenate and CoA biosynthesis in Acinetobacter nectaris
Subsystem of 1219382.0 (lanl/friendlyNets), a genome-scale metabolic model of Acinetobacter nectaris. It holds 13 reactions and 7 genes.
The model file names no subsystems; reactions are grouped by the subsystem or pathway that their identifiers have in BiGG, VMH, KEGG or MetaCyc, so a group may be only a fragment of its pathway.

1. ATP:pantothenate 4'-phosphotransferase, EC 2.7.1.33
   PAN + ATP → ADP + H+ + 4-phosphopantothenate  (cytosol)
   Genes: MCF9045192.1

2. (R)-4'-Phosphopantothenate:L-cysteine ligase, EC 6.3.2.5
   CTP + 4-phosphopantothenate + L-Cysteine → (R)-4'-Phosphopantothenoyl-L-cysteine + PPi + CMP + 2 H+  (cytosol)
   Genes: MCF9046508.1

3. N-[(R)-4'-Phosphopantothenoyl]-L-cysteine carboxy-lyase, EC 4.1.1.36
   H+ + (R)-4'-Phosphopantothenoyl-L-cysteine → CO2 + Phosphopantetheine  (cytosol)
   Genes: MCF9046508.1

4. ATP:pantetheine-4'-phosphate adenylyltransferase, EC 2.7.7.3
   Phosphopantetheine + ATP → PPi + Dephospho-CoA  (cytosol)
   Genes: MCF9045213.1

5. ATP:dephospho-CoA 3'-phosphotransferase, EC 2.7.1.24
   Dephospho-CoA + ATP → ADP + CoA + H+  (cytosol)
   Genes: MCF9047173.1

6. (R)-4'-Phosphopantothenate:L-cysteine ligase, EC 6.3.2.5, 6.3.2.51
   ATP + L-Cysteine + 4-phosphopantothenate → PPi + AMP + 2 H+ + (R)-4'-Phosphopantothenoyl-L-cysteine  (cytosol)
   Genes: MCF9046508.1

7. ATP:pantothenate 4'-phosphotransferase, EC 2.7.1.33
   N-Pantothenoylcysteine + ATP → ADP + H+ + (R)-4'-Phosphopantothenoyl-L-cysteine  (cytosol)
   Genes: MCF9045192.1

8. ATP:pantothenate 4'-phosphotransferase, EC 2.7.1.33, 2.7.1.34
   Pantetheine + ATP → ADP + H+ + Phosphopantetheine  (cytosol)
   Genes: MCF9045192.1

9. 2,3-Dihydroxy-3-methylbutanoate:NADP+ oxidoreductase (isomerizing), EC 1.1.1.86
   ALCTT + NADPH + H+ ⇌ NADP + 2,3-Dihydroxy-isovalerate  (cytosol)
   Genes: MCF9046806.1

10. 2,3-Dihydroxy-3-methylbutanoate hydro-lyase, EC 4.2.1.9
   2,3-Dihydroxy-isovalerate → 3-Methyl-2-oxobutanoate + H2O  (cytosol)
   Genes: MCF9046686.1

11. 5,10-Methylenetetrahydrofolate:3-methyl-2-oxobutanoate hydroxymethyltransferase, EC 2.1.2.11
   H2O + 3-Methyl-2-oxobutanoate + 5-10-Methylenetetrahydrofolate ⇌ 2-Dehydropantoate + Tetrahydrofolate  (cytosol)
   Genes: MCF9046444.1

12. (R)-Pantoate:NADP+ 2-oxidoreductase, EC 1.1.1.169
   NADPH + H+ + 2-Dehydropantoate → NADP + Pantoate  (cytosol)

13. CoA:apo-[acyl-carrier-protein] pantetheinephosphotransferase, EC 2.7.8.-, 2.7.8.7
   CoA + apo-ACP → Adenosine 3-5-bisphosphate + ACP  (cytosol)